Path2Models BMID000000141537: Biosynthesis of unsaturated fatty acids
Organism: Penicillium chrysogenum (strain ATCC 28089 / DSM 1075 / Wisconsin 54-1255)
13 reactions and 15 genes.
The model assigns no subsystems; reactions are grouped by the KEGG pathway of their KEGG reaction, so a group may be only a fragment of its pathway. Arrows are two-way because the pipeline did not curate directions.

1. R07763 (MNXR192_i), EC 1.1.1.100
   H(+) + 3-Oxostearoyl-[acp] + NADPH <-> 3-Hydroxyoctadecanoyl-[acp] + NADP(+)  (intracellular)
   Genes: Pc13g10320 or Pc16g12960 or Pc21g16430 or Pc21g17680 or Pc15g00160

2. R07764 (MNXR148_i), EC 4.2.1.134
   H2O + (2E)-Octadecenoyl-[acp] <-> 3-Hydroxyoctadecanoyl-[acp]  (intracellular)
   Genes: Pc22g12490

3. R07759 (MNXR60504_i), EC 1.1.1.-, 1.1.1.211, 1.1.1.330
   H(+) + 3-oxooctadecanoyl-CoA(4-) + NADPH <-> 3-hydroxyoctadecanoyl-CoA(4-) + NADP(+)  (intracellular)
   Genes: Pc13g10320 or Pc15g00160 or Pc16g12960 or Pc21g16430 or Pc21g17680

4. R07760 (MNXR55317_i), EC 4.2.1.-, 4.2.1.134, 4.2.1.17, 4.2.1.74
   H2O + trans-2-octadecenoyl-CoA(4-) <-> 3-hydroxyoctadecanoyl-CoA(4-)  (intracellular)
   Genes: Pc22g12490

5. R07761 (MNXR60505_i), EC 1.3.1.-, 1.3.1.38
   H(+) + NADPH + trans-2-octadecenoyl-CoA(4-) <-> stearoyl-CoA(4-) + NADP(+)  (intracellular)
   Genes: Pc22g07000

6. steroyl-CoA,hydrogen-donor:oxygen oxidoreductase (MNXR14994_i), EC 1.14.19.1
   2 H(+) + 2 ferrocytochrome b5 + stearoyl-CoA(4-) + dioxygen <-> 2 ferricytochrome b5 + 2 H2O + oleoyl-CoA(4-)  (intracellular)
   Genes: Pc13g14370 or Pc20g01400

7. Palmitoyl-CoA hydrolase (MNXR1988_i), EC 3.1.2.2, 3.1.2.22
   H2O + palmitoyl-CoA <-> H(+) + palmitate + CoA  (intracellular)
   Genes: Pc13g15530 or Pc12g05520 or Pc22g19950

8. R07950 (MNXR60587_i), EC 1.3.3.6
   FAD + (6Z,9Z,12Z,15Z,18Z)-Tetracosapentaenoyl-CoA <-> FADH2 + (2E,6Z,9Z,12Z,15Z,18Z)-Tetracosahexa-2,6,9,12,15,18-enoyl-CoA  (intracellular)
   Genes: Pc20g01800

9. R07758 (MNXR60503_i), EC 2.3.1.199
   H(+) + malonyl-CoA(5-) + palmitoyl-CoA <-> CoA + CO(2) + 3-oxooctadecanoyl-CoA(4-)  (intracellular)
   Genes: Pc21g18830

10. R07762 (MNXR36453_i), EC 2.3.1.179, 2.3.1.199, 2.3.1.41
   CO(2) + 3-Oxostearoyl-[acp] + holo-[acyl-carrier protein] <-> carboxyacetyl-[acyl-carrier protein] + palmitoyl-[acyl-carrier protein]  (intracellular)
   Genes: Pc22g09030 or Pc21g18830

11. R07765 (MNXR1839_i), EC 1.3.1.93
   H(+) + NADH(2-) + (2E)-Octadecenoyl-[acp] <-> Octadecanoyl-[acyl-carrier protein] + NAD(+)  (intracellular)
   Genes: Pc22g07000

12. Acyl-[acyl-carrier-protein],hydrogen-donor:oxygen oxidoreductase (MNXR59480_i), EC 1.14.19.2
   Oleoyl-[acyl-carrier protein] + 2 H2O + an oxidized electron acceptor <-> Octadecanoyl-[acyl-carrier protein] + AH2 + dioxygen  (intracellular)
   Genes: Pc13g14370 or Pc20g01400

13. R07934 (MNXR60578_i), EC 1.3.3.6
   FAD + (6Z,9Z,12Z,15Z,18Z,21Z)-Tetracosahexaenoyl-CoA <-> FADH2 + (2E,6Z,9Z,12Z,15Z,18Z,21Z)-Tetracosahepta-2,6,9,12,15,18,21-enoyl- CoA  (intracellular)
   Genes: Pc20g01800

Genes: Pc22g09030, Pc21g18830, Pc13g10320, Pc16g12960, Pc21g16430, Pc21g17680, Pc15g00160, Pc13g15530, Pc12g05520, Pc22g19950, Pc20g01800, Pc22g12490, Pc22g07000, Pc13g14370, Pc20g01400